One subsystem of Mus musculus (BaloniLab/iMiceBrain), a genome-scale metabolic model of Mus musculus: 4 reactions and 3 genes.

- CoA + GTP + Itaconic Acid <-> Orthophosphate + GDP + Itaconyl Coenzyme A in the mitochondrion. Itaconate--CoA ligase (GDP-forming), mitochondrial (EC 6.2.1.4), encoded by Suclg1 and Suclg2.
- CoA + GTP + Mesaconate <-> Orthophosphate + GDP + Mesaconyl Coenzyme A in the mitochondrion. Mesaconate--CoA ligase (GDP-forming), encoded by Suclg1 and Suclg2.
- CoA + ATP + Itaconic Acid -> ADP + Orthophosphate + Itaconyl Coenzyme A in the mitochondrion. Itaconate  CoA ligase  ADP forming   mitochondrial (EC 6.2.1.5), encoded by Suclg1 and Sucla2.
- CoA + ATP + Mesaconate -> ADP + Orthophosphate + Mesaconyl Coenzyme A in the mitochondrion. Mesaconate--CoA ligase (ADP-forming), mitochondrial, encoded by Suclg1 and Sucla2.

Subsystem: C5-branched dibasic acid metabolism